iML1515_bdo_production (SystemsBioinformatics/CatProductsAnalysis): Murein Biosynthesis
Organism: Escherichia coli str. K-12 substr. MG1655
15 reactions and 19 genes.
The model file names no subsystems; reactions are grouped by the subsystem or pathway that their identifiers have in BiGG, VMH, KEGG or MetaCyc, so a group may be only a fragment of its pathway.

reaction | equation | compartment | EC | gene rule | PMID
MPTG: Murein polymerizing transglycosylase | 2 Undecaprenyl-diphospho-N-acetylmuramoyl-(N-acetylglucosamine)-L-ala-D-glu-meso-2,6-diaminopimeloyl-D-ala-D-ala [cytosol] -> 2 H+ [cytosol] + Two linked disacharide pentapeptide murein units (uncrosslinked, middle of chain) [periplasm] + 2 Undecaprenyl diphosphate [cytosol] | several | - | (murJ [b1069] and ftsW [b0089] and mtgA [b3208]) or (mrcA [b3396] and murJ [b1069] and ftsW [b0089]) or (pbpC [b2519] and murJ [b1069] and ftsW [b0089]) or (mrcB [b0149] and murJ [b1069] and ftsW [b0089]) | -
MPTG2: Murein polymerizing transglycosylase 2 (three linked units) | Two linked disacharide pentapeptide murein units (uncrosslinked, middle of chain) [periplasm] + Undecaprenyl-diphospho-N-acetylmuramoyl-(N-acetylglucosamine)-L-ala-D-glu-meso-2,6-diaminopimeloyl-D-ala-D-ala [cytosol] -> H+ [cytosol] + Three linked disacharide pentapeptide murein units (uncrosslinked, middle of chain) [periplasm] + Undecaprenyl diphosphate [cytosol] | several | - | (mrcB [b0149] and murJ [b1069] and ftsW [b0089]) or (murJ [b1069] and ftsW [b0089] and mtgA [b3208]) or (mrcA [b3396] and murJ [b1069] and ftsW [b0089]) or (pbpC [b2519] and murJ [b1069] and ftsW [b0089]) | -
MCTP2App: Murein crosslinking transpeptidase 1A:(A2pm->D-ala) (periplasm) | Three linked disacharide pentapeptide murein units (uncrosslinked, middle of chain) -> 2 D-Alanine + Three disacharide linked murein units (pentapeptide crosslinked tetrapeptide (A2pm->D-ala) tetrapeptide corsslinked tetrapeptide (A2pm->D-ala)) (middle of chain) | periplasm | - | (mrdA [b0635] and ftsI [b0084] and mrcA [b3396]) or (mrdA [b0635] and ftsI [b0084] and mrcB [b0149]) | -
MDDCP2pp: Murein D,D-carboxypeptidase (murein5px4px4p) (periplasm) | H2O + Three disacharide linked murein units (pentapeptide crosslinked tetrapeptide (A2pm->D-ala) tetrapeptide corsslinked tetrapeptide (A2pm->D-ala)) (middle of chain) -> D-Alanine + Three disacharide linked murein units (tetrapeptide crosslinked tetrapeptide (A2pm->D-ala) & tetrapeptide corsslinked tetrapeptide (A2pm->D-ala)) (middle of chain) | periplasm | 3.4.16.4 | dacA [b0632] or dacB [b3182] or dacC [b0839] or dacD [b2010] or yfeW [b2430] or ampH [b0376] | -
MCTP1App: Murein crosslinking transpeptidase 1A:(A2pm->D-ala) (periplasm) | Two linked disacharide pentapeptide murein units (uncrosslinked, middle of chain) -> D-Alanine + Two disacharide linked murein units, pentapeptide crosslinked tetrapeptide (A2pm->D-ala) (middle of chain) | periplasm | - | (mrdA [b0635] and ftsI [b0084] and mrcA [b3396]) or (mrdA [b0635] and ftsI [b0084] and mrcB [b0149]) | -
MDDCP1pp: Murein D,D-carboxypeptidase (murein5px4p) (periplasm) | H2O + Two disacharide linked murein units, pentapeptide crosslinked tetrapeptide (A2pm->D-ala) (middle of chain) -> D-Alanine + Two disacharide linked murein units, tetrapeptide corsslinked tetrapeptide (A2pm->D-ala) (middle of chain) | periplasm | 3.4.16.4 | dacA [b0632] or dacB [b3182] or dacC [b0839] or dacD [b2010] or ampH [b0376] or yfeW [b2430] | -
MLDCP1App: Murein L,D-carboxypeptidase (murein5px4p) (periplasm) | H2O + Two disacharide linked murein units, pentapeptide crosslinked tetrapeptide (A2pm->D-ala) (middle of chain) -> D-Alanyl-D-alanine + Two disacharide linked murein units, tripeptide crosslinked tetrapeptide (A2pm->D-ala) (middle of chain) | periplasm | 3.4.17.13 | ldtD [b0925] or ldtA [b1990] or ldtC [b1113] or ldtE [b1678] or ldtB [b0819] | -
MCTP1Bpp: Murein crosslinking transpeptidase 1B:(A2pm->A2pm) (periplasm) | Two linked disacharide pentapeptide murein units (uncrosslinked, middle of chain) -> D-Alanyl-D-alanine + Two disacharide linked murein units, pentapeptide corsslinked tripeptide (A2pm->A2pm) (middle of chain) | periplasm | - | ldtE [b1678] or ldtD [b0925] | -
MLDCP3App: Murein L,D-carboxypeptidase (murein5px3p) (periplasm) | H2O + Two disacharide linked murein units, pentapeptide corsslinked tripeptide (A2pm->A2pm) (middle of chain) -> D-Alanyl-D-alanine + Two disacharide linked murein units, tripeptide crosslinked tripeptide (A2pm->A2pm) (middle of chain) | periplasm | 3.4.17.13 | ldtD [b0925] or ldtA [b1990] or ldtC [b1113] or ldtE [b1678] or ldtB [b0819] | -
MDDCP3pp: Murein D,D-carboxypeptidase (murein5p5p) (periplasm) | H2O + Two linked disacharide pentapeptide murein units (uncrosslinked, middle of chain) -> D-Alanine + Two linked disacharide pentapeptide and tetrapeptide murein units (uncrosslinked, middle of chain) | periplasm | 3.4.16.4 | dacA [b0632] or dacB [b3182] or dacC [b0839] or dacD [b2010] or yfeW [b2430] or ampH [b0376] | -
MDDCP4pp: Murein D,D-carboxypeptidase (murein5p4p) (periplasm) | H2O + Two linked disacharide pentapeptide and tetrapeptide murein units (uncrosslinked, middle of chain) -> D-Alanine + Two linked disacharide tetrapeptide murein units (uncrosslinked, middle of chain) | periplasm | 3.4.16.4 | dacA [b0632] or dacB [b3182] or dacC [b0839] or dacD [b2010] or yfeW [b2430] or ampH [b0376] | -
MLDCP1Bpp: Murein L,D-carboxypeptidase (murein4p4p) (periplasm) | H2O + Two linked disacharide tetrapeptide murein units (uncrosslinked, middle of chain) -> D-Alanine + Two linked disacharide tetrapeptide and tripeptide murein units (uncrosslinked, middle of chain) | periplasm | 3.4.17.13 | ldtD [b0925] or ldtA [b1990] or ldtC [b1113] or ldtE [b1678] or ldtB [b0819] | -
MLDCP2Bpp: Murein L,D-carboxypeptidase (murein4p3p) (periplasm) | H2O + Two linked disacharide tetrapeptide and tripeptide murein units (uncrosslinked, middle of chain) -> D-Alanine + Two linked disacharide tripeptide murein units (uncrosslinked, middle of chain) | periplasm | 3.4.17.13 | ldtC [b1113] or ldtB [b0819] or ldtA [b1990] or ldtE [b1678] or ldtD [b0925] | -
MLDCP2App: Murein L,D-carboxypeptidase (murein5p5p) (periplasm) | H2O + Two linked disacharide pentapeptide murein units (uncrosslinked, middle of chain) -> D-Alanyl-D-alanine + Two linked disacharide pentapeptide and tripeptide murein units (uncrosslinked, middle of chain) | periplasm | 3.4.17.13 | ldtC [b1113] or ldtE [b1678] or ldtB [b0819] or ldtD [b0925] or ldtA [b1990] | -
MDDCP5pp: Murein D,D-carboxypeptidase (murein5p3p) (periplasm) | H2O + Two linked disacharide pentapeptide and tripeptide murein units (uncrosslinked, middle of chain) -> D-Alanine + Two linked disacharide tetrapeptide and tripeptide murein units (uncrosslinked, middle of chain) | periplasm | 3.4.16.4 | dacA [b0632] or dacB [b3182] or dacC [b0839] or dacD [b2010] or yfeW [b2430] or ampH [b0376] | -

Genes: dacA, dacB, dacC, dacD, ampH, yfeW, murJ, ftsW, mtgA, mrcA, pbpC, mrcB, mrdA, ftsI, ldtE, ldtD, ldtC, ldtB, ldtA